Lactobacillus mucosae strain KHPC15 (Tjmoutinho/Lactobacillus): Riboflavin metabolism
Organism: Limosilactobacillus mucosae
3 reactions and 2 genes.
The model file names no subsystems; reactions are grouped by the subsystem or pathway that their identifiers have in BiGG, VMH, KEGG or MetaCyc, so a group may be only a fragment of its pathway.

1. D-ribulose 5-phosphate formate-lyase (L-3,4-dihydroxybutan-2-one 4-phosphate-forming) (rxn05040_c), EC 4.1.99.12
   D-Ribulose5-phosphate => Formate + H+ + 3-4-dihydroxy-2-butanone4-phosphate  (cytosol)
   Genes: 97478_._22_._peg_._261

2. ATP:riboflavin 5'-phosphotransferase (rxn00392_c), EC 2.7.1.26
   ATP + Riboflavin <=> ADP + FMN + H+  (cytosol)
   Genes: 97478_._22_._peg_._627 and 97478_._22_._peg_._627

3. ATP:FMN adenylyltransferase (rxn00122_c), EC 2.7.7.2
   ATP + FMN => PPi + FAD  (cytosol)
   Genes: 97478_._22_._peg_._627 and 97478_._22_._peg_._627